One subsystem of Helicobacter_pylori_26695_SEED_model (dengxiao01/model_contorl), a genome-scale metabolic model of Helicobacter pylori 26695: 6 reactions and 6 genes.
The model file names no subsystems; reactions are grouped by the subsystem or pathway that their identifiers have in BiGG, VMH, KEGG or MetaCyc, so a group may be only a fragment of its pathway.

1. mnxr140386c3, EC 2.5.1.15
   4-aminobenzoate + 6-hydroxymethyl-7,8-dihydropterin ⇌ 7,8-dihydropteroate + H2O  (cytoplasm)
   Genes: peg.1220

2. mnxr144502c3, EC 6.3.2.17
   (6S)-5,6,7,8-tetrahydrofolate + 2 H(+) + ATP + L-glutamate → tetrahydrofolyl-poly(glutamic acid) macromolecule + ADP + phosphate  (cytoplasm)
   Genes: peg.1531

3. mnxr151401c3, EC 4.1.2.25
   6-hydroxymethyl-7,8-dihydropterin + glycolaldehyde ⇌ 7,8-dihydroneopterin  (cytoplasm)
   Genes: peg.1497

4. mnxr189541c3, EC 3.5.4.16
   2,5-diamino-6-ribosylamino-4(3H)pyrimidinone 5'-triphosphate + H(+) + formate ⇌ Formamidopyrimidine nucleoside triphosphate + H2O  (cytoplasm)
   Genes: peg.917

5. mnxr152292c3, EC 1.5.1.34, 1.6.99.7
   NADH + H(+) + (6R)-L-erythro-6,7-dihydrobiopterin ⇌ (6R)-L-erythro-5,6,7,8-tetrahydrobiopterin + NAD(+)  (cytoplasm)
   Genes: peg.634 or peg.943

6. mnxr152294c3, EC 1.5.1.34
   (6R)-L-erythro-5,6,7,8-tetrahydrobiopterin + NADP(+) ⇌ H(+) + (6R)-L-erythro-6,7-dihydrobiopterin + NADPH  (cytoplasm)
   Genes: peg.634 or peg.943

Subsystem: Folate biosynthesis